# Cardiolipin Biosynthesis CL(i-13:0/i-22:0/a-21:0/a-17:0) (SMP0060255, PW061205)

Organism: Homo sapiens
Category: Disease

## Description
Cardiolipin (CL) is an important component of the inner mitochondrial membrane where it constitutes about 20% of the total lipid composition. It is essential for the optimal function of numerous enzymes that are involved in mitochondrial energy metabolism. (Wikipedia) Cardiolipin biosynthesis occurs mainly in the mitochondria, but there also exists an alternative synthesis route for CDP-diacylglycerol that takes place in the endoplasmic reticulum. This second route may supplement this pathway. All membrane-localized enzymes are coloured dark green in the image. First, dihydroxyacetone phosphate (or glycerone phosphate) from glycolysis is used by the cytosolic enzyme glycerol-3-phosphate dehydrogenase [NAD(+)] to synthesize sn-glycerol 3-phosphate. Second, the mitochondrial outer membrane enzyme glycerol-3-phosphate acyltransferase esterifies an acyl-group to the sn-1 position of sn-glycerol 3-phosphate to form 1-acyl-sn-glycerol 3-phosphate (lysophosphatidic acid or LPA). Third, the enzyme 1-acyl-sn-glycerol-3-phosphate acyltransferase converts LPA into phosphatidic acid (PA or 1,2-diacyl-sn-glycerol 3-phosphate) by esterifying an acyl-group to the sn-2 position of the glycerol backbone. PA is then transferred to the inner mitochondrial membrane to continue cardiolipin synthesis. Fourth, magnesium-dependent phosphatidate cytidylyltransferase catalyzes the conversion of PA into CDP-diacylglycerol. Fifth, CDP-diacylglycerol--glycerol-3-phosphate 3-phosphatidyltransferase synthesizes phosphatidylglycerophosphate (PGP). Sixth, phosphatidylglycerophosphatase and protein-tyrosine phosphatase dephosphorylates PGP to form phosphatidylglycerol (PG). Last, cardiolipin synthase catalyzes the synthesis of cardiolipin by transferring a phosphatidyl group from a second CDP-diacylglycerol to PG. It requires a divalent metal cation cofactor. Newly synthesized cardiolipins undergo remodeling, a process carried out by the enzyme tafazzin. A mutated tafazzin gene disrupts this post-synthetic remodeling and causes Barth syndrome (BTHS), an X-linked human disease (PMID: 16973164). BTHS patients seem to lack acyl specificity and consequently, many potential cardiolipin species can exist (PMID: 16226238).

## Reactions and transport
1. NADH + Dihydroxyacetone phosphate + Hydrogen Ion => NAD + Glycerol 3-phosphate; catalyst: Glycerol-3-phosphate dehydrogenase [NAD(+)], cytoplasmic (GPD1)
2. Isotridecanoyl-CoA + Glycerol 3-phosphate => Coenzyme A + LPA(i-13:0/0:0); catalyst: Glycerol-3-phosphate acyltransferase 1, mitochondrial (GPAM)
3. LPA(i-13:0/0:0) + Isodocosanoyl-CoA => Coenzyme A + PA(i-13:0/i-22:0); catalyst: 1-acyl-sn-glycerol-3-phosphate acyltransferase epsilon (AGPAT5)
4. Cytidine triphosphate + PA(i-13:0/i-22:0) => CDP-DG(i-13:0/i-22:0) + Pyrophosphate; catalyst: Phosphatidate cytidylyltransferase 2 (CDS2); EC 2.7.7.41
5. CDP-DG(i-13:0/i-22:0) + Glycerol 3-phosphate => Cytidine monophosphate + PGP(i-13:0/i-22:0); catalyst: CDP-diacylglycerol--glycerol-3-phosphate 3-phosphatidyltransferase, mitochondrial (PGS1); EC 2.7.8.5
6. Water + PGP(i-13:0/i-22:0) => PG(i-13:0/i-22:0) + Phosphate; catalyst: Phosphatidylglycerophosphatase and protein-tyrosine phosphatase 1 (PTPMT1)
7. CDP-DG(a-21:0/a-17:0) + PG(i-13:0/i-22:0) => Cytidine monophosphate + CL(i-13:0/i-22:0/a-21:0/a-17:0); catalyst: Cardiolipin synthase (CRLS1)

## Linked pathways
Glycolysis via Dihydroxyacetone phosphate

## Proteins
Phosphatidate cytidylyltransferase 2 (CDS2, O95674); Cardiolipin synthase (CRLS1, Q9UJA2); CDP-diacylglycerol--glycerol-3-phosphate 3-phosphatidyltransferase, mitochondrial (PGS1, Q32NB8); Glycerol-3-phosphate acyltransferase 1, mitochondrial (GPAM, Q9HCL2); Glycerol-3-phosphate dehydrogenase [NAD(+)], cytoplasmic (GPD1, P21695); Phosphatidylglycerophosphatase and protein-tyrosine phosphatase 1 (PTPMT1, Q8WUK0); 1-acyl-sn-glycerol-3-phosphate acyltransferase epsilon (AGPAT5, Q9NUQ2)

## Metabolites
CDP-DG(a-21:0/a-17:0); CDP-DG(i-13:0/i-22:0); CL(i-13:0/i-22:0/a-21:0/a-17:0); Coenzyme A; Cytidine monophosphate; Cytidine triphosphate; Dihydroxyacetone phosphate; Glycerol 3-phosphate; Hydrogen Ion; Isodocosanoyl-CoA; Isotridecanoyl-CoA; LPA(i-13:0/0:0); NAD; NADH; PA(i-13:0/i-22:0); PG(i-13:0/i-22:0); PGP(i-13:0/i-22:0); Phosphate; Pyrophosphate; Water

## References
PMID 16678169, PMID 21173190, PMID 22409430, PMID 18238778, PMID 16460752, PMID 24549054, PMID 7772607, PMID 14702039, PMID 17974005